One subsystem of 119602.564 (emmamglass/PATHGENN), a genome-scale metabolic model of Streptococcus dysgalactiae subsp. equisimilis: 13 reactions and 17 genes.
The model file names no subsystems; reactions are grouped by the subsystem or pathway that their identifiers have in BiGG, VMH, KEGG or MetaCyc, so a group may be only a fragment of its pathway.
The model names genes by KEGG entries, such as vei:Veis_0353. These are probably homologs, not this organism's own genes.

reaction | equation | compartment | EC | gene rule | PMID
4-Guanidinobutanamide amidohydrolase | 4-Guanidinobutanamide + H2O => 4-Guanidinobutanoate + NH3 | cytosol | 3.5.1.4 | vei:Veis_0353 or sdc:SDSE_0220 or sdg:SDE12394_06190 or lagg:B0E33_10030 | -
Acetyl-Coa:Putrescine N-Acetyltransferase | Putrescine + Acetyl-CoA => N-Acetylputrescine + CoA + H+ | cytosol | 2.3.1.57 | bif:N288_25210 or pms:KNP414_04298 or wce:WS08_0438 or fpe:Ferpe_0689 | -
HPROa | trans-4-Hydroxy-L-proline + NAD <=> 3-Hydroxy-L-1-pyrroline-5-carboxylate + NADH + 2 H+ | cytosol | 1.5.1.2 | fpla:A4U99_07255 or sds:SDEG_0146 | -
L-hydroxyproline dehydrogenase (NADP) | NADP + trans-4-Hydroxy-L-proline <=> NADPH + 2 H+ + 3-Hydroxy-L-1-pyrroline-5-carboxylate | cytosol | 1.5.1.2 | fpla:A4U99_07255 or sds:SDEG_0146 | -
Carbamoyl-phosphate:L-ornithine carbamoyltransferase | Ornithine + Carbamoylphosphate => Citrulline + Phosphate + H+ | cytosol | 2.1.3.3 | sdg:SDE12394_08035 | -
L-Ornithine Ammonia-Lyase (Cyclizing; L-Proline-Forming) | Ornithine => L-Proline + NH3 | cytosol | 4.3.1.12 | car:cauri_1343 | -
1-pyrroline-5-carboxylate reductase | L-Proline + NADP <=> 1-Pyrroline-5-carboxylate + NADPH + 2 H+ | cytosol | 1.5.1.2 | fpla:A4U99_07255 or sds:SDEG_0146 | -
1-pyrroline-5-carboxylate reductase | NAD + L-Proline <=> NADH + 2 H+ + 1-Pyrroline-5-carboxylate | cytosol | 1.5.1.2 | fpla:A4U99_07255 or sds:SDEG_0146 | -
L-erythro-4-Hydroxyglutamate:2-oxoglutarate aminotransferase | (2S,4R)-2-amino-4-hydroxypentanedioate + 2-Oxoglutarate <=> (2R)-2-hydroxy-4-oxopentanedioate + L-Glutamate | cytosol | 2.6.1.1, 2.6.1.23 | nev:NTE_01950 | -
ATP-L-glutamate 5-phosphotransferase | ATP + L-Glutamate <=> ADP + L-Glutamyl 5-phosphate | cytosol | 2.7.2.11 | sdg:SDE12394_08650 | -
Glutamate-5-Semialdehyde Dehydrogenase, Glyoxysome | L-Glutamyl 5-phosphate + NADPH + H+ => L-Glutamate5-semialdehyde + NADP + Phosphate | cytosol | 1.2.1.41 | sdg:SDE12394_08645 | -
ARGININE-DEIMINASE-RXN | H2O + L-Arginine => NH3 + Citrulline | cytosol | 3.5.3.6 | spy:SPy_1547 | -
Urea-1-carboxylate amidohydrolase | Allophanate + H2O + 3 H+ => 2 CO2 + 2 NH3 | cytosol | 3.5.1.54 | ndp:E2C04_14660 | -

Subsystem: Arginine and proline metabolism